# beta-Lactam resistance - Mannheimia haemolytica USMARC_2286
KEGG pathway mhal01501
Organism: Mannheimia haemolytica USMARC_2286 (Prokaryotes > Bacteria > other Gammaproteobacteria > Mannheimia)
The steps and any description are KEGG's general ones. This genome's genes are matched to them by orthology.
Class: Human Diseases > Drug resistance: antimicrobial

The beta-lactam antibiotics are the most widely used group of antibiotics, which exert their effect by interfering with the structural crosslinking of peptidoglycans in bacterial cell walls. Over the past decades, a rapid increase in the number of beta-lactam-resistant clinical isolates is observed. Bacterial resistance to beta-lactam antibiotics can be achieved by any of the following strategies: producing inactivating enzymes called beta-lactamases, altering the beta-lactam targets of penicillin-binding proteins (PBPs), reducing transport of beta-lactams into the periplasmic space via changes in porins, and using the mechanisms for exclusion of beta-lactams by way of efflux pumps. Resistance may result from intrinsic properties of organisms, through gene mutations, and through plasmid- and transposon-specified genes.

Interactions and regulation (reference wiring, genes placed by orthology):
* Key: -> activation, -| inhibition, => induced expression, =| repressed expression, --- binding, -+- dissociation, ..> indirect effect, -/- lost interaction, ... state change.
* beta-Lactam antibiotics -| mrcA; N220_13675 [mrdA]; N220_11645 [ftsI]; the complex of N220_06235 [acrB] + N220_06230 [acrA]
* beta-Lactam antibiotics -> N220_03270 [ampG]; oppB group (oppB, oppD, N220_02585 [oppA], N220_10945 [oppC], N220_10950 [oppF], N220_04750 [oppF]) (indirect effect)
* oppB group -> N220_03925 [nagZ] (indirect effect)
* N220_03270 [ampG] -> N220_03925 [nagZ] (indirect effect)
* N220_06225 [acrR] =| N220_06230 [acrA]; N220_06235 [acrB]

Genes:
* N220_03270: hypothetical protein [K08218]
* N220_03925: beta-hexosaminidase [K01207; EC 3.2.1.52]
* N220_02585: ABC transporter substrate-binding protein [K15580]
* oppB (N220_10940): peptide ABC transporter permease [K15581]
* N220_10945: peptide ABC transporter permease [K15582]
* oppD (N220_04745): peptide ABC transporter ATP-binding protein [K15583]
* N220_10950: peptide ABC transporter ATPase [K10823, K15583]
* N220_04750: peptide ABC transporter ATP-binding protein [K10823]
* N220_06225: AcrR family transcriptional regulator [K18136]
* N220_06230: membrane protein [K03585]
* N220_06235: transporter [K18138]
* mrcA (N220_10440): penicillin-binding protein 1a [K05366; EC 2.4.99.28, 3.4.16.4]
* N220_13675: penicillin-binding protein 2 [K05515; EC 3.4.16.4]
* N220_11645: cell division protein FtsI [K03587; EC 3.4.16.4]
